One subsystem of Pseudomonas_aeruginosa_KBase_DEMETER (hzauzqy/Exogenous-Nutrients), a genome-scale metabolic model of Pseudomonas aeruginosa: 150 reactions and 27 genes (part 1 of 2).

1. diacylglycerol kinase (n-C12:0)
   1,2-Diacyl-sn-glycerol (didodecanoyl, n-C12:0) + ATP => ADP + H+ + 1,2-didodecanoyl-sn-glycerol 3-phosphate  (cytosol)
   Genes: Pseudomonas_paraeruginosa_ATCC_9027.fna_assembly.RAST.CDS.4503

2. CDP-diacylglycerol synthetase (n-C12:0), EC 2.7.7.41
   CTP + H+ + 1,2-didodecanoyl-sn-glycerol 3-phosphate => CDP-1,2-didodecanoylglycerol + Diphosphate  (cytosol)
   Genes: Pseudomonas_paraeruginosa_ATCC_9027.fna_assembly.RAST.CDS.1582 or Pseudomonas_paraeruginosa_ATCC_9027.fna_assembly.RAST.CDS.4455

3. Phosphatidylglycerol synthase (n-C12:0), EC 2.7.8.5
   CDP-1,2-didodecanoylglycerol + Glycerol 3-phosphate => CMP + H+ + Phosphatidylglycerophosphate (didodecanoyl, n-C12:0)  (cytosol)
   Genes: Pseudomonas_paraeruginosa_ATCC_9027.fna_assembly.RAST.CDS.2943

4. phosphatidylglycerol phosphate phosphatase (n-C14:0), EC 3.1.3.27
   H2O + Phosphatidylglycerophosphate (didodecanoyl, n-C12:0) => Phosphatidylglycerol (didodecanoyl, n-C12:0) + phosphate  (cytosol)
   Genes: Pseudomonas_paraeruginosa_ATCC_9027.fna_assembly.RAST.CDS.1479

5. Phosphatidylserine syntase (n-C12:0), EC 2.7.8.8
   CDP-1,2-didodecanoylglycerol + L-serine => CMP + H+ + phosphatidylserine (didodecanoyl, n-C12:0)  (cytosol)
   Genes: Pseudomonas_paraeruginosa_ATCC_9027.fna_assembly.RAST.CDS.2503

6. Phosphatidylserine decarboxylase (n-C12:0), EC 4.1.1.65
   H+ + phosphatidylserine (didodecanoyl, n-C12:0) => CO2 + phosphatidylethanolamine (didodecanoyl, n-C12:0)  (cytosol)
   Genes: Pseudomonas_paraeruginosa_ATCC_9027.fna_assembly.RAST.CDS.1308

7. diacylglycerol kinase (n-C14:0)
   1,2-Diacyl-sn-glycerol (ditetradecanoyl, n-C14:0) + ATP => ADP + H+ + 1,2-ditetradecanoyl-sn-glycerol 3-phosphate  (cytosol)
   Genes: Pseudomonas_paraeruginosa_ATCC_9027.fna_assembly.RAST.CDS.4503

8. CDP-diacylglycerol synthetase (n-C14:0), EC 2.7.7.41
   CTP + H+ + 1,2-ditetradecanoyl-sn-glycerol 3-phosphate => CDP-1,2-ditetradecanoylglycerol + Diphosphate  (cytosol)
   Genes: Pseudomonas_paraeruginosa_ATCC_9027.fna_assembly.RAST.CDS.4455 or Pseudomonas_paraeruginosa_ATCC_9027.fna_assembly.RAST.CDS.1582

9. Phosphatidylglycerol synthase (n-C14:0)
   CDP-1,2-ditetradecanoylglycerol + Glycerol 3-phosphate => CMP + H+ + Phosphatidylglycerophosphate (ditetradecanoyl, n-C14:0)  (cytosol)
   Genes: Pseudomonas_paraeruginosa_ATCC_9027.fna_assembly.RAST.CDS.2943

10. phosphatidylglycerol phosphate phosphatase (n-C14:0)
   H2O + Phosphatidylglycerophosphate (ditetradecanoyl, n-C14:0) => Phosphatidylglycerol (ditetradecanoyl, n-C14:0) + phosphate  (cytosol)
   Genes: Pseudomonas_paraeruginosa_ATCC_9027.fna_assembly.RAST.CDS.1479

11. Phosphatidylserine syntase (n-C14:0)
   CDP-1,2-ditetradecanoylglycerol + L-serine => CMP + H+ + phosphatidylserine (ditetradecanoyl, n-C14:0)  (cytosol)
   Genes: Pseudomonas_paraeruginosa_ATCC_9027.fna_assembly.RAST.CDS.2503

12. Phosphatidylserine decarboxylase (n-C14:0)
   H+ + phosphatidylserine (ditetradecanoyl, n-C14:0) => CO2 + phosphatidylethanolamine (ditetradecanoyl, n-C14:0)  (cytosol)
   Genes: Pseudomonas_paraeruginosa_ATCC_9027.fna_assembly.RAST.CDS.1308

13. diacylglycerol kinase (n-C14:1)
   1,2-Diacyl-sn-glycerol (ditetradec-7-enoyl, n-C14:1) + ATP => ADP + H+ + 1,2-ditetradec-7-enoyl-sn-glycerol 3-phosphate  (cytosol)
   Genes: Pseudomonas_paraeruginosa_ATCC_9027.fna_assembly.RAST.CDS.4503

14. CDP-diacylglycerol synthetase (n-C14:1), EC 2.7.7.41
   CTP + H+ + 1,2-ditetradec-7-enoyl-sn-glycerol 3-phosphate => CDP-1,2-ditetradec-7-enoylglycerol + Diphosphate  (cytosol)
   Genes: Pseudomonas_paraeruginosa_ATCC_9027.fna_assembly.RAST.CDS.1582 or Pseudomonas_paraeruginosa_ATCC_9027.fna_assembly.RAST.CDS.4455

15. Phosphatidylglycerol synthase (n-C14:1)
   CDP-1,2-ditetradec-7-enoylglycerol + Glycerol 3-phosphate => CMP + H+ + Phosphatidylglycerophosphate (ditetradec-7-enoyl, n-C14:1)  (cytosol)
   Genes: Pseudomonas_paraeruginosa_ATCC_9027.fna_assembly.RAST.CDS.2943

16. phosphatidylglycerol phosphate phosphatase (n-C14:1)
   H2O + Phosphatidylglycerophosphate (ditetradec-7-enoyl, n-C14:1) => Phosphatidylglycerol (ditetradec-7-enoyl, n-C14:1) + phosphate  (cytosol)
   Genes: Pseudomonas_paraeruginosa_ATCC_9027.fna_assembly.RAST.CDS.1479

17. Phosphatidylserine syntase (n-C14:1)
   CDP-1,2-ditetradec-7-enoylglycerol + L-serine => CMP + H+ + phosphatidylserine (ditetradec-7-enoyl, n-C14:1)  (cytosol)
   Genes: Pseudomonas_paraeruginosa_ATCC_9027.fna_assembly.RAST.CDS.2503

18. Phosphatidylserine decarboxylase (n-C14:1)
   H+ + phosphatidylserine (ditetradec-7-enoyl, n-C14:1) => CO2 + phosphatidylethanolamine (ditetradec-7-enoyl, n-C14:1)  (cytosol)
   Genes: Pseudomonas_paraeruginosa_ATCC_9027.fna_assembly.RAST.CDS.1308

19. diacylglycerol kinase (n-C16:0), EC 2.7.1.107
   1,2-Diacyl-sn-glycerol (dihexadecanoyl, n-C16:0) + ATP => ADP + H+ + 1,2-dihexadecanoyl-sn-glycerol 3-phosphate  (cytosol)
   Genes: Pseudomonas_paraeruginosa_ATCC_9027.fna_assembly.RAST.CDS.4503

20. CDP-diacylglycerol synthetase (n-C16:0), EC 2.7.7.41
   CTP + H+ + 1,2-dihexadecanoyl-sn-glycerol 3-phosphate => CDP-1,2-dihexadecanoylglycerol + Diphosphate  (cytosol)
   Genes: Pseudomonas_paraeruginosa_ATCC_9027.fna_assembly.RAST.CDS.1582 or Pseudomonas_paraeruginosa_ATCC_9027.fna_assembly.RAST.CDS.4455

21. Phosphatidylglycerol synthase (n-C16:0), EC 2.7.8.5
   CDP-1,2-dihexadecanoylglycerol + Glycerol 3-phosphate => CMP + H+ + Phosphatidylglycerophosphate (dihexadecanoyl, n-C16:0)  (cytosol)
   Genes: Pseudomonas_paraeruginosa_ATCC_9027.fna_assembly.RAST.CDS.2943

22. phosphatidylglycerol phosphate phosphatase (n-C16:0), EC 3.1.3.27
   H2O + Phosphatidylglycerophosphate (dihexadecanoyl, n-C16:0) => Phosphatidylglycerol (dihexadecanoyl, n-C16:0) + phosphate  (cytosol)
   Genes: Pseudomonas_paraeruginosa_ATCC_9027.fna_assembly.RAST.CDS.1479

23. Phosphatidylserine syntase (n-C16:0), EC 2.7.8.8
   CDP-1,2-dihexadecanoylglycerol + L-serine => CMP + H+ + phosphatidylserine (dihexadecanoyl, n-C16:0)  (cytosol)
   Genes: Pseudomonas_paraeruginosa_ATCC_9027.fna_assembly.RAST.CDS.2503

24. Phosphatidylserine decarboxylase (n-C16:0), EC 4.1.1.65
   H+ + phosphatidylserine (dihexadecanoyl, n-C16:0) => CO2 + phosphatidylethanolamine (dihexadecanoyl, n-C16:0)  (cytosol)
   Genes: Pseudomonas_paraeruginosa_ATCC_9027.fna_assembly.RAST.CDS.1308

25. diacylglycerol kinase (n-C16:1)
   1,2-Diacyl-sn-glycerol (dihexadec-9-enoyl, n-C16:1) + ATP => ADP + H+ + 1,2-dihexadec-9-enoyl-sn-glycerol 3-phosphate  (cytosol)
   Genes: Pseudomonas_paraeruginosa_ATCC_9027.fna_assembly.RAST.CDS.4503

26. CDP-diacylglycerol synthetase (n-C16:1), EC 2.7.7.41
   CTP + H+ + 1,2-dihexadec-9-enoyl-sn-glycerol 3-phosphate => CDP-1,2-dihexadec-9-enoylglycerol + Diphosphate  (cytosol)
   Genes: Pseudomonas_paraeruginosa_ATCC_9027.fna_assembly.RAST.CDS.4455 or Pseudomonas_paraeruginosa_ATCC_9027.fna_assembly.RAST.CDS.1582

27. Phosphatidylglycerol synthase (n-C16:1), EC 2.7.8.5
   CDP-1,2-dihexadec-9-enoylglycerol + Glycerol 3-phosphate => CMP + H+ + Phosphatidylglycerophosphate (dihexadec-9-enoyl, n-C16:1)  (cytosol)
   Genes: Pseudomonas_paraeruginosa_ATCC_9027.fna_assembly.RAST.CDS.2943

28. phosphatidylglycerol phosphate phosphatase (n-C16:1), EC 3.1.3.27
   H2O + Phosphatidylglycerophosphate (dihexadec-9-enoyl, n-C16:1) => Phosphatidylglycerol (dihexadec-9-enoyl, n-C16:1) + phosphate  (cytosol)
   Genes: Pseudomonas_paraeruginosa_ATCC_9027.fna_assembly.RAST.CDS.1479

29. Phosphatidylserine syntase (n-C16:1), EC 2.7.8.8
   CDP-1,2-dihexadec-9-enoylglycerol + L-serine => CMP + H+ + phosphatidylserine (dihexadec-9-enoyl, n-C16:1)  (cytosol)
   Genes: Pseudomonas_paraeruginosa_ATCC_9027.fna_assembly.RAST.CDS.2503

30. Phosphatidylserine decarboxylase (n-C16:1), EC 4.1.1.65
   H+ + phosphatidylserine (dihexadec-9-enoyl, n-C16:1) => CO2 + phosphatidylethanolamine (dihexadec-9enoyl, n-C16:1)  (cytosol)
   Genes: Pseudomonas_paraeruginosa_ATCC_9027.fna_assembly.RAST.CDS.1308

31. diacylglycerol kinase (n-C18:0)
   1,2-Diacyl-sn-glycerol (dioctadecanoyl, n-C18:0) + ATP => ADP + H+ + 1,2-dioctadecanoyl-sn-glycerol 3-phosphate  (cytosol)
   Genes: Pseudomonas_paraeruginosa_ATCC_9027.fna_assembly.RAST.CDS.4503

32. CDP-diacylglycerol synthetase (n-C18:0), EC 2.7.7.41
   CTP + H+ + 1,2-dioctadecanoyl-sn-glycerol 3-phosphate => CDP-1,2-dioctadecanoylglycerol + Diphosphate  (cytosol)
   Genes: Pseudomonas_paraeruginosa_ATCC_9027.fna_assembly.RAST.CDS.4455 or Pseudomonas_paraeruginosa_ATCC_9027.fna_assembly.RAST.CDS.1582

33. Phosphatidylglycerol synthase (n-C18:0), EC 2.7.8.5
   CDP-1,2-dioctadecanoylglycerol + Glycerol 3-phosphate => CMP + H+ + Phosphatidylglycerophosphate (dioctadecanoyl, n-C18:0)  (cytosol)
   Genes: Pseudomonas_paraeruginosa_ATCC_9027.fna_assembly.RAST.CDS.2943

34. phosphatidylglycerol phosphate phosphatase (n-C18:0), EC 3.1.3.27
   H2O + Phosphatidylglycerophosphate (dioctadecanoyl, n-C18:0) => Phosphatidylglycerol (dioctadecanoyl, n-C18:0) + phosphate  (cytosol)
   Genes: Pseudomonas_paraeruginosa_ATCC_9027.fna_assembly.RAST.CDS.1479

35. stearoyl-cardiolipin synthase
   2 Phosphatidylglycerol (dioctadecanoyl, n-C18:0) <=> cardiolipin (tetraoctadecanoyl, n-C18:0) + Glycerol  (cytosol)

36. Glycerol Kinase, EC 2.7.1.30
   ATP + Glycerol => ADP + Glycerol 3-phosphate + H+  (cytosol)
   Genes: Pseudomonas_paraeruginosa_ATCC_9027.fna_assembly.RAST.CDS.4028 or Pseudomonas_paraeruginosa_ATCC_9027.fna_assembly.RAST.CDS.4527 or Pseudomonas_paraeruginosa_ATCC_9027.fna_assembly.RAST.CDS.4530

37. glycerol-3-phosphate acyltransferase (C12:0), EC 2.3.1.15
   Dodecanoyl-ACP (n-C12:0ACP) + Glycerol 3-phosphate => 1-acyl-sn-glycerol 3-phosphate(2-) + acyl carrier protein  (cytosol)
   Genes: Pseudomonas_paraeruginosa_ATCC_9027.fna_assembly.RAST.CDS.4433 or Pseudomonas_paraeruginosa_ATCC_9027.fna_assembly.RAST.CDS.2493 or Pseudomonas_paraeruginosa_ATCC_9027.fna_assembly.RAST.CDS.3968 or Pseudomonas_paraeruginosa_ATCC_9027.fna_assembly.RAST.CDS.3469

38. Lysophospholipase L1 (2-acylglycerophosphotidate, n-C12:0)
   1-acyl-sn-glycerol 3-phosphate(2-) + H2O => laurate + Glycerol 3-phosphate + H+  (cytosol)
   Genes: Pseudomonas_paraeruginosa_ATCC_9027.fna_assembly.RAST.CDS.648 or Pseudomonas_paraeruginosa_ATCC_9027.fna_assembly.RAST.CDS.5334

39. glycerol-3-phosphate acyltransferase (C14:0), EC 2.3.1.15
   Glycerol 3-phosphate + Myristoyl-ACP (n-C14:0ACP) => 1-tetradecanoyl-sn-glycerol 3-phosphate + acyl carrier protein  (cytosol)
   Genes: Pseudomonas_paraeruginosa_ATCC_9027.fna_assembly.RAST.CDS.4433

40. 1-tetradecanoyl-sn-glycerol 3-phosphate O-acyltransferase (n-C14:0), EC 2.3.1.51
   1-tetradecanoyl-sn-glycerol 3-phosphate + Myristoyl-ACP (n-C14:0ACP) => acyl carrier protein + 1,2-ditetradecanoyl-sn-glycerol 3-phosphate  (cytosol)
   Genes: Pseudomonas_paraeruginosa_ATCC_9027.fna_assembly.RAST.CDS.1583 or Pseudomonas_paraeruginosa_ATCC_9027.fna_assembly.RAST.CDS.4717

41. hexadecanoyl-ACP[acyl-carrier-protein] transferase
   CoA + Palmitoyl-ACP (n-C16:0ACP) <=> acyl carrier protein + Palmitoyl-CoA (n-C16:0CoA)  (cytosol)
   Genes: Pseudomonas_paraeruginosa_ATCC_9027.fna_assembly.RAST.CDS.3970 or Pseudomonas_paraeruginosa_ATCC_9027.fna_assembly.RAST.CDS.4040 or Pseudomonas_paraeruginosa_ATCC_9027.fna_assembly.RAST.CDS.563

42. stearyl-ACP[acyl-carrier-protein] transferase
   CoA + Octadecanoyl-ACP (n-C18:0ACP) <=> acyl carrier protein + Stearoyl-CoA (n-C18:0CoA)  (cytosol)
   Genes: Pseudomonas_paraeruginosa_ATCC_9027.fna_assembly.RAST.CDS.3970 or Pseudomonas_paraeruginosa_ATCC_9027.fna_assembly.RAST.CDS.4040 or Pseudomonas_paraeruginosa_ATCC_9027.fna_assembly.RAST.CDS.563

43. tetradecanoyl-ACP[acyl-carrier-protein] transferase
   CoA + Myristoyl-ACP (n-C14:0ACP) <=> acyl carrier protein + Tetradecanoyl-CoA (n-C14:0CoA)  (cytosol)
   Genes: Pseudomonas_paraeruginosa_ATCC_9027.fna_assembly.RAST.CDS.3970 or Pseudomonas_paraeruginosa_ATCC_9027.fna_assembly.RAST.CDS.4040 or Pseudomonas_paraeruginosa_ATCC_9027.fna_assembly.RAST.CDS.563

44. Lysophospholipase L1 (2-acylglycerophosphotidate, n-C14:0)
   1-tetradecanoyl-sn-glycerol 3-phosphate + H2O => Glycerol 3-phosphate + H+ + tetradecanoate (n-C14:0)  (cytosol)
   Genes: Pseudomonas_paraeruginosa_ATCC_9027.fna_assembly.RAST.CDS.648 or Pseudomonas_paraeruginosa_ATCC_9027.fna_assembly.RAST.CDS.5334

45. glycerol-3-phosphate acyltransferase (C14:1), EC 2.3.1.15
   Glycerol 3-phosphate + cis-tetradec-7-enoyl-[acyl-carrier protein] (n-C14:1) => 1-tetradec-7-enoyl-sn-glycerol 3-phosphate + acyl carrier protein  (cytosol)
   Genes: Pseudomonas_paraeruginosa_ATCC_9027.fna_assembly.RAST.CDS.4433 or Pseudomonas_paraeruginosa_ATCC_9027.fna_assembly.RAST.CDS.2493 or Pseudomonas_paraeruginosa_ATCC_9027.fna_assembly.RAST.CDS.3968 or Pseudomonas_paraeruginosa_ATCC_9027.fna_assembly.RAST.CDS.3469

46. Lysophospholipase L1 (2-acylglycerophosphotidate, n-C14:1)
   1-tetradec-7-enoyl-sn-glycerol 3-phosphate + H2O => Glycerol 3-phosphate + H+ + tetradecenoate (n-C14:1)  (cytosol)
   Genes: Pseudomonas_paraeruginosa_ATCC_9027.fna_assembly.RAST.CDS.648 or Pseudomonas_paraeruginosa_ATCC_9027.fna_assembly.RAST.CDS.5334

47. glycerol-3-phosphate acyltransferase (C16:0), EC 2.3.1.15
   Glycerol 3-phosphate + Palmitoyl-ACP (n-C16:0ACP) => 1-hexadecanoyl-sn-glycerol 3-phosphate + acyl carrier protein  (cytosol)
   Genes: Pseudomonas_paraeruginosa_ATCC_9027.fna_assembly.RAST.CDS.4433 or Pseudomonas_paraeruginosa_ATCC_9027.fna_assembly.RAST.CDS.2493 or Pseudomonas_paraeruginosa_ATCC_9027.fna_assembly.RAST.CDS.3469 or Pseudomonas_paraeruginosa_ATCC_9027.fna_assembly.RAST.CDS.3968

48. Lysophospholipase L1 (2-acylglycerophosphotidate, n-C16:0)
   1-hexadecanoyl-sn-glycerol 3-phosphate + H2O => Glycerol 3-phosphate + H+ + Hexadecanoate (n-C16:0)  (cytosol)
   Genes: Pseudomonas_paraeruginosa_ATCC_9027.fna_assembly.RAST.CDS.5334 or Pseudomonas_paraeruginosa_ATCC_9027.fna_assembly.RAST.CDS.648

49. glycerol-3-phosphate acyltransferase (C16:1), EC 2.3.1.15
   Glycerol 3-phosphate + cis-hexadec-9-enoyl-[acyl-carrier protein] (n-C16:1) => 1-hexadec-9-enoyl-sn-glycerol 3-phosphate + acyl carrier protein  (cytosol)
   Genes: Pseudomonas_paraeruginosa_ATCC_9027.fna_assembly.RAST.CDS.4433

50. Lysophospholipase L1 (2-acylglycerophosphotidate, n-C16:1)
   1-hexadec-9-enoyl-sn-glycerol 3-phosphate + H2O => Glycerol 3-phosphate + H+ + Hexadecenoate (n-C16:1)  (cytosol)
   Genes: Pseudomonas_paraeruginosa_ATCC_9027.fna_assembly.RAST.CDS.5334 or Pseudomonas_paraeruginosa_ATCC_9027.fna_assembly.RAST.CDS.648

51. glycerol-3-phosphate acyltransferase (C18:0), EC 2.3.1.15
   Glycerol 3-phosphate + Octadecanoyl-ACP (n-C18:0ACP) => 1-octadecanoyl-sn-glycerol 3-phosphate + acyl carrier protein  (cytosol)
   Genes: Pseudomonas_paraeruginosa_ATCC_9027.fna_assembly.RAST.CDS.4433

52. 1-octadecanoyl-sn-glycerol 3-phosphate O-acyltransferase (n-C18:0), EC 2.3.1.51
   1-octadecanoyl-sn-glycerol 3-phosphate + Octadecanoyl-ACP (n-C18:0ACP) => acyl carrier protein + 1,2-dioctadecanoyl-sn-glycerol 3-phosphate  (cytosol)

53. Lysophospholipase L1 (2-acylglycerophosphotidate, n-C18:0)
   1-octadecanoyl-sn-glycerol 3-phosphate + H2O => Glycerol 3-phosphate + H+ + octadecanoate (n-C18:0)  (cytosol)
   Genes: Pseudomonas_paraeruginosa_ATCC_9027.fna_assembly.RAST.CDS.648 or Pseudomonas_paraeruginosa_ATCC_9027.fna_assembly.RAST.CDS.5334

54. glycerol-3-phosphate acyltransferase (C18:1), EC 2.3.1.15
   Glycerol 3-phosphate + cis-octadec-11-enoyl-[acyl-carrier protein] (n-C18:1) => 1-octadec-11-enoyl-sn-glycerol 3-phosphate + acyl carrier protein  (cytosol)
   Genes: Pseudomonas_paraeruginosa_ATCC_9027.fna_assembly.RAST.CDS.4433

55. 1-octadec-7-enoyl-sn-glycerol 3-phosphate O-acyltransferase (n-C18:1), EC 2.3.1.51
   1-octadec-11-enoyl-sn-glycerol 3-phosphate + cis-octadec-11-enoyl-[acyl-carrier protein] (n-C18:1) => acyl carrier protein + 1,2-dioctadec-11-enoyl-sn-glycerol 3-phosphate  (cytosol)
   Genes: Pseudomonas_paraeruginosa_ATCC_9027.fna_assembly.RAST.CDS.4717 or Pseudomonas_paraeruginosa_ATCC_9027.fna_assembly.RAST.CDS.1583

56. CDP-diacylglycerol synthetase (n-C18:1), EC 2.7.7.41
   CTP + H+ + 1,2-dioctadec-11-enoyl-sn-glycerol 3-phosphate => CDP-1,2-dioctadec-11-enoylglycerol + Diphosphate  (cytosol)
   Genes: Pseudomonas_paraeruginosa_ATCC_9027.fna_assembly.RAST.CDS.1582 or Pseudomonas_paraeruginosa_ATCC_9027.fna_assembly.RAST.CDS.4455

57. Phosphatidylglycerol synthase (n-C18:1), EC 2.7.8.5
   CDP-1,2-dioctadec-11-enoylglycerol + Glycerol 3-phosphate => CMP + H+ + Phosphatidylglycerophosphate (dioctadec-11-enoyl, n-C18:1)  (cytosol)
   Genes: Pseudomonas_paraeruginosa_ATCC_9027.fna_assembly.RAST.CDS.2943

58. phosphatidylglycerol phosphate phosphatase (n-C18:1), EC 3.1.3.27
   H2O + Phosphatidylglycerophosphate (dioctadec-11-enoyl, n-C18:1) => Phosphatidylglycerol (dioctadec-11-enoyl, n-C18:1) + phosphate  (cytosol)
   Genes: Pseudomonas_paraeruginosa_ATCC_9027.fna_assembly.RAST.CDS.1479

59. Phosphatidylserine syntase (n-C18:1), EC 2.7.8.8
   CDP-1,2-dioctadec-11-enoylglycerol + L-serine => CMP + H+ + phosphatidylserine (dioctadec-11-enoyl, n-C18:1)  (cytosol)
   Genes: Pseudomonas_paraeruginosa_ATCC_9027.fna_assembly.RAST.CDS.2503

60. Phosphatidylserine decarboxylase (n-C18:1), EC 4.1.1.65
   H+ + phosphatidylserine (dioctadec-11-enoyl, n-C18:1) => CO2 + phosphatidylethanolamine (dioctadec-11-enoyl, n-C18:1)  (cytosol)
   Genes: Pseudomonas_paraeruginosa_ATCC_9027.fna_assembly.RAST.CDS.1308

61. Lysophospholipase L1 (2-acylglycerophosphotidate, n-C18:1)
   1-octadec-11-enoyl-sn-glycerol 3-phosphate + H2O => Glycerol 3-phosphate + H+ + octadecenoate (n-C18:1)  (cytosol)
   Genes: Pseudomonas_paraeruginosa_ATCC_9027.fna_assembly.RAST.CDS.648 or Pseudomonas_paraeruginosa_ATCC_9027.fna_assembly.RAST.CDS.5334

62. anteisopentadecanoyl-glycerol-3-phosphate O-acyltransferase
   fa4coa,Anteiso-C15:0 CoA Anteisopentadecanoyl-CoA + Glycerol 3-phosphate + H+ => 1-anteisopentadecanoyl-sn-glycerol 3-phosphate (12-methyl-tetradecanoyl, anteiso-C15) + CoA  (cytosol)
   Genes: Pseudomonas_paraeruginosa_ATCC_9027.fna_assembly.RAST.CDS.4433

63. anteisoheptadecanoyl-glycerol-3-phosphate O-acyltransferase
   fa12coa,Anteiso-C17:0 CoA Anteisoheptadecanoyl-CoA + Glycerol 3-phosphate => 1-anteisoheptadecanoyl-sn-glycerol 3-phosphate (14-methyl-hexadecanoyl, anteiso-C17) + CoA  (cytosol)
   Genes: Pseudomonas_paraeruginosa_ATCC_9027.fna_assembly.RAST.CDS.4433

64. isotetradecanoyl-glycerol-3-phosphate O-acyltransferase
   Glycerol 3-phosphate + H+ + fa1coa,Iso-C14:0 CoA Isotetradecanoyl-CoA => 1-isotetradecanoyl-sn-glycerol 3-phosphate (12-methyl-tridecanoyl, iso-C14) + CoA  (cytosol)
   Genes: Pseudomonas_paraeruginosa_ATCC_9027.fna_assembly.RAST.CDS.4433

65. isopentadecanoyl-glycerol-3-phosphate O-acyltransferase
   Glycerol 3-phosphate + H+ + fa3coa,Iso-C15:0 CoA Isopentadecanoyl-CoA => 1-isopentadecanoyl-sn-glycerol 3-phosphate (13-methyl-tetradecanoyl, iso-C15) + CoA  (cytosol)
   Genes: Pseudomonas_paraeruginosa_ATCC_9027.fna_assembly.RAST.CDS.4433

66. isohexadecanoyl-glycerol-3-phosphate O-acyltransferase
   Glycerol 3-phosphate + H+ + fa6coa,Iso-C16:0 CoA Isohexadecanoyl-CoA => 1-isohexadecanoyl-sn-glycerol 3-phosphate (14-methyl-pentadecanoyl, iso-C16) + CoA  (cytosol)
   Genes: Pseudomonas_paraeruginosa_ATCC_9027.fna_assembly.RAST.CDS.4433

67. isoheptadecanoyl-glycerol-3-phosphate O-acyltransferase
   Glycerol 3-phosphate + fa11coa, Iso-C17:0 CoA Isoheptadecanoyl-CoA => 1-isoheptadecanoyl-sn-glycerol 3-phosphate (15-methyl-hexadecanoyl, iso-C17) + CoA  (cytosol)
   Genes: Pseudomonas_paraeruginosa_ATCC_9027.fna_assembly.RAST.CDS.4433

68. Glycerol-3-Phosphate Dehydrogenase (NAD), EC 1.1.1.8, 1.1.1.94
   Glycerol 3-phosphate + NAD+ <=> Dihydroxyacetone phosphate + H+ + NADH  (cytosol)
   Genes: Pseudomonas_paraeruginosa_ATCC_9027.fna_assembly.RAST.CDS.2250

69. Alkaline Phosphatase, EC 3.1.3, 3.1.3.1, 3.1.3.2
   Dihydroxyacetone phosphate + H2O => glycerone + phosphate  (cytosol)
   Genes: Pseudomonas_paraeruginosa_ATCC_9027.fna_assembly.RAST.CDS.5329

70. glycerol-3-phosphate dehydrogenase (NADP), EC 1.1.1.94
   Glycerol 3-phosphate + NADP+ => Dihydroxyacetone phosphate + H+ + NADPH  (cytosol)
   Genes: Pseudomonas_paraeruginosa_ATCC_9027.fna_assembly.RAST.CDS.2250

71. glycerol-3-phosphate dehydrogenase (ubiquinone-8)
   Glycerol 3-phosphate + Ubiquinone-8 => Dihydroxyacetone phosphate + Ubiquinol-8  (cytosol)
   Genes: Pseudomonas_paraeruginosa_ATCC_9027.fna_assembly.RAST.CDS.4029 or Pseudomonas_paraeruginosa_ATCC_9027.fna_assembly.RAST.CDS.4525

72. glycerol-3-phosphate dehydrogenase (menaquinone-8)
   Glycerol 3-phosphate + Menaquinone 8 => Dihydroxyacetone phosphate + Menaquinol 8  (cytosol)
   Genes: Pseudomonas_paraeruginosa_ATCC_9027.fna_assembly.RAST.CDS.4029 or Pseudomonas_paraeruginosa_ATCC_9027.fna_assembly.RAST.CDS.4525

73. glycerol-3-phosphate dehydrogenase (demethylmenaquinone-8), EC 1.1.99.5
   2-Demethylmenaquinone 8 + Glycerol 3-phosphate => 2-Demethylmenaquinol 8 + Dihydroxyacetone phosphate  (cytosol)
   Genes: Pseudomonas_paraeruginosa_ATCC_9027.fna_assembly.RAST.CDS.4029 or Pseudomonas_paraeruginosa_ATCC_9027.fna_assembly.RAST.CDS.4525

74. glycerol 3 phosphate dehydrogenase FAD irreversible
   FAD + Glycerol 3-phosphate => Dihydroxyacetone phosphate + FADH2  (cytosol)
   Genes: Pseudomonas_paraeruginosa_ATCC_9027.fna_assembly.RAST.CDS.4029 or Pseudomonas_paraeruginosa_ATCC_9027.fna_assembly.RAST.CDS.4525

75. anteisopentadecanoyl-CDPdiacylglycerolsn-glycerol-3-phosphate 3-phosphatidyltransferase
   CDP-1,2-dianteisopentadecanoylglycerol (12-methyl-tetradecanoyl, anteiso-C15) + Glycerol 3-phosphate => CMP + H+ + Phosphatidylglycerophosphate (12-methyl-tetradecanoyl, anteiso-C15)  (cytosol)
   Genes: Pseudomonas_paraeruginosa_ATCC_9027.fna_assembly.RAST.CDS.2943

76. anteisopentadecanoyl-Phosphatidylglycerophosphate phosphohydrolase
   H2O + Phosphatidylglycerophosphate (12-methyl-tetradecanoyl, anteiso-C15) => Phosphatidylglycerol (12-methyl-tetradecanoyl, anteiso-C15) + phosphate  (cytosol)
   Genes: Pseudomonas_paraeruginosa_ATCC_9027.fna_assembly.RAST.CDS.1479

77. anteisoheptadecanoyl-CDPdiacylglycerolsn-glycerol-3-phosphate 3-phosphatidyltransferase
   CDP-1,2-dianteisoheptadecanoylglycerol (14-methyl-hexadecanoyl, anteiso-C17) + Glycerol 3-phosphate => CMP + H+ + Phosphatidylglycerophosphate (14-methyl-hexadecanoyl, anteiso-C17)  (cytosol)
   Genes: Pseudomonas_paraeruginosa_ATCC_9027.fna_assembly.RAST.CDS.2943

78. anteisoheptadecanoyl-Phosphatidylglycerophosphate phosphohydrolase
   H2O + Phosphatidylglycerophosphate (14-methyl-hexadecanoyl, anteiso-C17) => Phosphatidylglycerol (14-methyl-hexadecanoyl, anteiso-C17) + phosphate  (cytosol)
   Genes: Pseudomonas_paraeruginosa_ATCC_9027.fna_assembly.RAST.CDS.1479

79. isotetradecanoyl-CDPdiacylglycerolsn-glycerol-3-phosphate 3-phosphatidyltransferase
   CDP-1,2-diisotetradecanoylglycerol (12-methyl-tridecanoyl, iso-C14) + Glycerol 3-phosphate => CMP + H+ + Phosphatidylglycerophosphate (12-methyltridecanoyl, iso-C14)  (cytosol)
   Genes: Pseudomonas_paraeruginosa_ATCC_9027.fna_assembly.RAST.CDS.2943

Subsystem: Glycerophospholipid metabolism